One subsystem of Path2Models BMID000000142509, a genome-scale metabolic model of Naumovozyma castellii (strain ATCC 76901 / CBS 4309 / NBRC 1992 / NRRL Y-12630): 18 reactions and 17 genes.
The model assigns no subsystems; reactions are grouped by the KEGG pathway of their KEGG reaction, so a group may be only a fragment of its pathway. Arrows are two-way because the pipeline did not curate directions.

- H(+) + glycine + succinyl-CoA(5-) ⇌ CoA + CO(2) + 5-aminolevulinate in the intracellular. succinyl-CoA:glycine C-succinyltransferase (decarboxylating) (EC 2.3.1.37), encoded by NCAS_0B02680.
- H(+) + 2 H2O + porphobilinogen(1-) ⇌ 2 5-aminolevulinate in the intracellular. 5-aminolevulinate hydro-lyase (adding 5-aminolevulinate and cyclizing; porphobilinogen-forming) (EC 4.2.1.24), encoded by NCAS_0A01900.
- 2 H(+) + dioxygen + coproporphyrinogen III(4-) ⇌ 2 CO(2) + 2 H2O + protoporphyrinogen(2-) in the intracellular. Coproporphyrinogen:oxygen oxidoreductase(decarboxylating) (EC 1.3.3.3), encoded by NCAS_0A10660.
- 4 H(+) + uroporphyrinogen III(8-) ⇌ 4 CO(2) + coproporphyrinogen III(4-) in the intracellular. Uroporphyrinogen-III carboxy-lyase (EC 4.1.1.37), encoded by NCAS_0A10690.
- 4 H(+) + uroporphyrinogen I ⇌ 4 CO(2) + coproporphyrinogen I in the intracellular. Uroporphyrinogen I carboxy-lyase (EC 4.1.1.37), encoded by NCAS_0A10690.
- 2 CO(2) + 2 5'-deoxyadenosine + protoporphyrinogen(2-) + 2 L-methionine zwitterion ⇌ 2 S-adenosyl-L-methionine + coproporphyrinogen III(4-) in the intracellular. coproporphyrinogen-III:S-adenosyl-L-methionine oxidoreductase(decarboxylating) (EC 1.3.99.22), encoded by NCAS_0A10660.
- H(+) + 2 S-adenosyl-L-homocysteine + dihydrosirohydrochlorin ⇌ 2 S-adenosyl-L-methionine + uroporphyrinogen III(8-) in the intracellular. S-adenosyl-L-methionine:uroporphyrin-III C-methyltransferase (EC 2.1.1.107), encoded by NCAS_0C05410.
- H2O + uroporphyrinogen III(8-) ⇌ preuroporphyrinogen(8-) in the intracellular. Hydroxymethylbilane hydro-lyase(cyclizing) (EC 4.2.1.75), encoded by NCAS_0B00550.
- H2O + 4 porphobilinogen(1-) ⇌ 4 NH4(+) + preuroporphyrinogen(8-) in the intracellular. porphobilinogen:(4-[2-carboxyethyl]-3-[carboxymethyl]pyrrol-2-yl)methyltransferase (hydrolysing) (EC 2.5.1.61, 4.2.1.24, 4.3.1.8), encoded by NCAS_0C02590.
- 3 hydrogen peroxide + Protoporphyrin ⇌ protoporphyrinogen(2-) + 3 dioxygen in the intracellular. protoporphyrinogen-IX:oxygen oxidoreductase (EC 1.3.3.4), encoded by NCAS_0E02050.
- Protoporphyrin + 3 Menaquinol ⇌ protoporphyrinogen(2-) + 3 Menaquinone in the intracellular. protoporphyrinogen IX:menaquinone oxidoreductase (EC 1.3.5.3), encoded by NCAS_0E02050.
- holocytochrome c ⇌ heme b + Apocytochrome c in the intracellular. Cytochrome c apocytochrome-c-lyase (EC 4.4.1.17), encoded by NCAS_0A07580 or NCAS_0H03340.
- H2O + heme b + Farnesyl diphosphate ⇌ diphosphate(3-) + ferroheme o in the intracellular. protoheme IX farnesyltransferase (EC 2.5.1.-), encoded by NCAS_0C01130.
- ferroheme o ⇌ heme a in the intracellular. R07412, encoded by NCAS_0B05680.
- ATP + L-glutamate + tRNA(Glu) ⇌ diphosphate(3-) + AMP + L-glutamyl-tRNA(Glu) in the intracellular. L-glutamate:tRNA(Glu) ligase (AMP-forming) (EC 6.1.1.17, 6.1.1.24), encoded by NCAS_0E00250 or NCAS_0I00560.
- 2 H(+) + heme b ⇌ Fe(2+) + Protoporphyrin in the intracellular. protoheme ferro-lyase (protoporphyrin-forming) (EC 4.99.1.1), encoded by NCAS_0E04220 or NCAS_0F00350.
- H(+) + 2 H(+) + siroheme ⇌ Fe(2+) + sirohydrochlorin in the intracellular. S-Adenosyl-L-methionine:uroporphyrin-III C-methyltransferase (EC 4.99.1.4), encoded by NCAS_0H01490.
- H(+) + NADH(2-) + sirohydrochlorin ⇌ NAD(+) + dihydrosirohydrochlorin in the intracellular. S-Adenosyl-L-methionine:uroporphyrin-III C-methyltransferase (EC 1.3.1.76, 2.1.1.107), encoded by NCAS_0H01490.

Genes: NCAS_0B02680, NCAS_0A10660, NCAS_0A07580, NCAS_0H03340, NCAS_0C01130, NCAS_0E04220, NCAS_0F00350, NCAS_0E02050, NCAS_0A10690, NCAS_0B00550, NCAS_0C05410, NCAS_0C02590, NCAS_0A01900, NCAS_0E00250, NCAS_0I00560, NCAS_0H01490, NCAS_0B05680

Subsystem: Porphyrin and chlorophyll metabolism